Purine metabolism in Bacteroides faecis
Subsystem of 674529.279 (emmamglass/ProbioticsAndWomensHealth), a genome-scale metabolic model of Bacteroides faecis. It holds 81 reactions and 97 genes.
The model file names no subsystems; reactions are grouped by the subsystem or pathway that their identifiers have in BiGG, VMH, KEGG or MetaCyc, so a group may be only a fragment of its pathway.
Gene identifiers with a prefix, such as bth:BT_0888, appear to be sequence matches in KEGG and can belong to other species.

1. Amp Phosphoribohydrolase (rxn15018_c), EC 3.2.2.4
   AMP + H2O <=> alpha-D-Ribose 5-phosphate + Adenine  (cytosol)
   Genes: bth:BT_0888

2. ADENPRIBOSYLTRAN-RXN (rxn38024_c), EC 2.4.2.7, 2.4.2.8
   PRPP + Adenine => PPi + AMP + H+  (cytosol)
   Genes: btho:Btheta7330_05035 or paeu:BN889_05176 or bth:BT_4386

3. Purine Nucleoside Phosphorylase (rxn30188_c), EC 2.4.2.1
   Phosphate + Adenosine <=> Adenine + Ribose 1-phosphate  (cytosol)
   Genes: bth:BT_1881

4. Deoxyadenosine:orthophosphate ribosyltransferase (rxn01859_c), EC 2.4.2.1
   Adenine + deoxyribose-1-phosphate => Deoxyadenosine + Phosphate  (cytosol)
   Genes: bth:BT_1881

5. N-Ribosyladenine Ribohydrolase (rxn37586_c), EC 3.2.2.1, 3.2.2.7
   H2O + Adenosine <=> Adenine + beta-D-Ribofuranose  (cytosol)
   Genes: pdi:BDI_1655

6. Inosinase (rxn37600_c), EC 3.2.2.1, 3.2.2.2
   H2O + Inosine <=> HYXN + beta-D-Ribofuranose  (cytosol)
   Genes: pdi:BDI_1655

7. Inosine:Phosphate Alpha-D-Ribosyltransferase (rxn01358_c), EC 2.4.2.1, 2.4.2.15
   HYXN + Ribose 1-phosphate => Inosine + Phosphate  (cytosol)
   Genes: bth:BT_1881

8. 5'-AMP nucleotidase (rxn30907_c), EC 3.1.3.5, 3.1.3.99
   H2O + IMP <=> Phosphate + Inosine  (cytosol)
   Genes: dun:FDZ78_08885 or btho:Btheta7330_00771 or bth:BT_4003 or bth:BT_2440

9. Inosine Kinase (rxn32633_c), EC 2.7.1.73
   ATP + Inosine <=> ADP + H+ + IMP  (cytosol)
   Genes: mfc:BRM9_1693

10. IMP dehydrogenase (rxn27944_c), EC 1.1.1.205
   H2O + NAD + IMP <=> NADH + H+ + XMP  (cytosol)
   Genes: bth:BT_3845 or mjh:JH146_0021

11. Gmp Synthetase (rxn27919_c), EC 6.3.4.1, 6.3.5.2
   ATP + NH3 + XMP => PPi + AMP + 3 H+ + GMP  (cytosol)
   Genes: bth:BT_4265 or bth:BT_2419

12. 5'-AMP nucleotidase (rxn30908_c), EC 3.1.3.5
   H2O + GMP <=> Phosphate + Guanosine  (cytosol)
   Genes: dun:FDZ78_08885 or btho:Btheta7330_00771 or bth:BT_4003 or bth:BT_2440

13. ATP:guanosine 5'-phosphotransferase (rxn19878_c), EC 2.7.1.73
   ATP + Guanosine <=> ADP + H+ + GMP  (cytosol)
   Genes: mfc:BRM9_1693

14. Guanylate Kinase (rxn32176_c), EC 2.7.4.8
   ATP + H+ + GMP <=> ADP + GDP  (cytosol)
   Genes: btho:Btheta7330_01036

15. Guanosine ribohydrolase (rxn15229_c), EC 3.2.2.1
   H2O + Guanosine <=> Guanine + beta-D-Ribofuranose  (cytosol)
   Genes: pdi:BDI_1655

16. Diphosphate 5-Phospho-Alpha-D-Ribosyltransferase (rxn32386_c), EC 2.4.2.22, 2.4.2.7, 2.4.2.8
   Guanine + PRPP => PPi + H+ + GMP  (cytosol)
   Genes: btho:Btheta7330_05035 or paeu:BN889_05176 or bth:BT_4386 or bth:BT_0427

17. Guanine Deaminase (rxn33256_c), EC 3.5.4.3
   H2O + H+ + Guanine => XAN + NH3  (cytosol)
   Genes: btho:Btheta7330_03057

18. Xanthosine:Orthophosphate Ribosyltransferase (rxn33382_c), EC 2.4.2.-, 2.4.2.1
   XAN + Ribose 1-phosphate => Xanthosine + Phosphate  (cytosol)
   Genes: bth:BT_1881

19. RXN0-363 (rxn32246_c), EC 3.2.2.1, 3.2.2.8
   H2O + Xanthosine <=> D-Ribose + XAN  (cytosol)
   Genes: pdi:BDI_1655

20. Xmp:Pyrophosphate Phosphoribosyltransferase (rxn33365_c), EC 2.4.2.22, 2.4.2.8
   PRPP + XAN => PPi + H+ + XMP  (cytosol)
   Genes: paeu:BN889_05176 or bth:BT_4386 or bth:BT_0427

21. GMP synthase (rxn38134_c), EC 6.3.5.2
   H2O + ATP + L-Glutamine + XMP => PPi + AMP + L-Glutamate + 3 H+ + GMP  (cytosol)
   Genes: bth:BT_4265 or bth:BT_2419

22. Xanthosine 5'-Phosphate Phosphohydrolase (rxn33762_c), EC 3.1.3.5
   H2O + XMP => Phosphate + Xanthosine  (cytosol)
   Genes: dun:FDZ78_08885 or btho:Btheta7330_00771 or bth:BT_4003 or bth:BT_2440

23. xanthine:NAD+ oxidoreductase (rxn01522_c), EC 1.1.1.204, 1.17.1.4
   H2O + NAD + XAN <=> Urate + NADH + H+  (cytosol)

24. Deoxyguanosine:orthophosphate ribosyltransferase (rxn01446_c), EC 2.4.2.1, 2.4.2.4
   deoxyribose-1-phosphate + Guanine => Deoxyguanosine + Phosphate  (cytosol)
   Genes: bth:BT_1881

25. dGTP triphosphohydrolase (rxn01352_c), EC 3.1.5.1
   H2O + dGTP <=> Deoxyguanosine + H+ + Triphosphate  (cytosol)
   Genes: bth:BT_3460

26. Purine Nucleoside Phosphorylase (rxn30189_c), EC 2.4.2.1, 2.4.2.15
   Guanine + Ribose 1-phosphate => Phosphate + Guanosine  (cytosol)
   Genes: bth:BT_1881

27. ADENYLOSUCCINATE-SYNTHASE-RXN (rxn27686_c), EC 6.3.4.4
   GTP + L-Aspartate + IMP => Phosphate + GDP + 2 H+ + Adenylosuccinate  (cytosol)
   Genes: bth:BT_1843

28. 6-N-(1,2-dicarboxyethyl)AMP AMP-lyase (rxn27708_c), EC 4.3.2.2
   Adenylosuccinate <=> AMP + Fumarate  (cytosol)
   Genes: bth:BT_3871

29. 6-N-(1,2-Dicarboxyethyl)Amp Amp-Lyase (rxn35698_c), EC 4.3.2.2
   SAICAR <=> Fumarate + AICAR  (cytosol)
   Genes: bth:BT_3871

30. 10-Formyltetrahydrofolate:5'-phosphoribosyl-5-amino-4- (rxn27692_c), EC 2.1.2.3
   10-Formyltetrahydrofolate + AICAR <=> FAICAR + Tetrahydrofolate  (cytosol)
   Genes: bth:BT_3812 or bth:BT_0518

31. Phosphoribosylglycinamide Formyltransferase (rxn32750_c), EC 2.1.2.2
   10-Formyltetrahydrofolate + GAR <=> H+ + Tetrahydrofolate + N-Formyl-GAR  (cytosol)
   Genes: bth:BT_0704 or bth:BT_3360

32. Phosphoribosylformylglycinamidine Synthase (rxn32174_c), EC 6.3.5.3
   H2O + ATP + L-Glutamine + N-Formyl-GAR => ADP + Phosphate + L-Glutamate + H+ + 5'-Phosphoribosylformylglycinamidine  (cytosol)
   Genes: bth:BT_1733

33. Phosphoribosylformylglycinamidine Cyclo-Ligase (rxn32851_c), EC 6.3.3.1
   5'-Phosphoribosylformylglycinamidine + ATP <=> AIR + ADP + Phosphate + H+  (cytosol)
   Genes: bth:BT_4211

34. IMP 1,2-hydrolase (decyclizing) (rxn30710_c), EC 2.1.2.3, 3.5.4.10
   FAICAR => H2O + IMP  (cytosol)
   Genes: bth:BT_3812 or bth:BT_0518

35. Deoxyinosine:orthophosphate ribosyltransferase (rxn01985_c), EC 2.4.2.1, 2.4.2.4
   HYXN + deoxyribose-1-phosphate => Deoxyinosine + Phosphate  (cytosol)
   Genes: bth:BT_1881

36. Hypoxanthine Phosphoribosyltransferase (rxn32969_c), EC 2.4.2.8
   PRPP + HYXN => PPi + H+ + IMP  (cytosol)
   Genes: paeu:BN889_05176 or bth:BT_4386

37. Adenylate Cyclase, Nucleus (rxn35429_c), EC 4.6.1.1
   ATP => PPi + H+ + cAMP  (cytosol)
   Genes: rga:RGR602_CH00817 or sulr:B649_05835 or ter:Tery_3412 or add:HUW48_03235 or lfs:HFV01_24045 or dti:Desti_4098 or marb:CJ263_19585 or arp:NIES39_E02730 or btho:Btheta7330_04731 or scu:SCE1572_30115 or rhz:RHPLAN_69280 or rhl:LPU83_pLPU83d0820 or lep:Lepto7376_4199 or bof:FQV39_14950 or mic:Mic7113_1153 or mgel:G5B37_01535 or len:LEP3755_10520 or aba:Acid345_2395 or aqd:D1816_19155 or mtt:Ftrac_1305

38. Adenosine 3',5'-Phosphate 5'-Nucleotidohydrolase, Nucleus (rxn35432_c), EC 3.1.4.17, 3.1.4.53
   cAMP + H2O => AMP + H+  (cytosol)
   Genes: mbf:BHV42_08000 or tah:SU86_008830 or lgu:LG3211_1955 or fsy:FsymDg_3445 or ccz:CCALI_00261 or aalg:AREALGSMS7_03942 or dfe:Dfer_0992 or eio:H9L01_08020 or grw:FTO74_03175

39. Guanylate Cyclase, Nucleus (rxn35443_c), EC 4.6.1.1, 4.6.1.2
   GTP => cGMP + PPi + H+  (cytosol)
   Genes: rga:RGR602_CH00817 or sulr:B649_05835 or ter:Tery_3412 or add:HUW48_03235 or lfs:HFV01_24045 or dti:Desti_4098 or marb:CJ263_19585 or arp:NIES39_E02730 or btho:Btheta7330_04731 or scu:SCE1572_30115 or rhz:RHPLAN_69280 or rhl:LPU83_pLPU83d0820 or lep:Lepto7376_4199 or bof:FQV39_14950 or mic:Mic7113_1153 or mgel:G5B37_01535 or len:LEP3755_10520 or aba:Acid345_2395 or aqd:D1816_19155 or mtt:Ftrac_1305

40. XTP pyrophosphohydrolase (rxn01962_c), EC 3.6.1.-, 3.6.1.19, 3.6.1.66
   XTP + H2O => XMP + PPi + 2 H+  (cytosol)
   Genes: bth:BT_4350 or btho:Btheta7330_05153

41. GTP diphosphohydrolase (diphosphate-forming) (rxn33568_c), EC 3.6.1.19, 3.6.1.8
   H2O + GTP => GMP + PPi + 2 H+  (cytosol)
   Genes: bth:BT_4350 or btho:Btheta7330_05153

42. Sulfate Adenylyltransferase (rxn33490_c), EC 2.7.7.4
   APS + PPi => Sulfate + ATP  (cytosol)
   Genes: fsu:Fisuc_0147 or gxl:H845_1736 or swp:swp_1589 or aol:S58_11700 or fer:FNB15_04195 or rpb:RPB_1042 or aar:Acear_2132 or boa:Bovatus_00262 or bth:BT_0415

43. Atp:Damp Phosphotransferase (rxn32473_c), EC 2.7.4.11, 2.7.4.3
   dAMP + ATP + H+ <=> dADP + ADP  (cytosol)
   Genes: bth:BT_4387

44. 2'-Deoxyadenosine 5'-diphosphate:oxidized-thioredoxin (rxn30428_c), EC 1.17.4.1
   ADP + trdrd <=> H2O + dADP + trdox  (cytosol)
   Genes: fro:AALO17_21840 or pbq:C3V37_05905 or bcac:CGC64_00015

45. dATP:pyruvate 2-O-phosphotransferase (rxn35439_c), EC 2.7.1.40
   Phosphoenolpyruvate + H+ + dADP <=> dATP + Pyruvate  (cytosol)
   Genes: bth:BT_2841

46. GTP:pyruvate 2-O-phosphotransferase (rxn35442_c), EC 2.7.1.40
   GDP + Phosphoenolpyruvate + H+ <=> Pyruvate + GTP  (cytosol)
   Genes: bth:BT_2841

47. dATP:pyruvate O2-phosphotransferase (rxn35430_c), EC 2.7.1.40
   Phosphoenolpyruvate + H+ + dGDP <=> Pyruvate + dGTP  (cytosol)
   Genes: bth:BT_2841

48. 2'-Deoxyguanosine 5'-triphosphate diphosphohydrolase (rxn32974_c), EC 3.6.1.-, 3.6.1.19
   dGTP + H2O => dGMP + PPi + 2 H+  (cytosol)
   Genes: bth:BT_4350 or btho:Btheta7330_05153

49. 2'-Deoxyguanosine 5'-monophosphate phosphohydrolase (rxn32378_c), EC 3.1.3.5
   H2O + dGMP => Phosphate + Deoxyguanosine  (cytosol)
   Genes: dun:FDZ78_08885 or btho:Btheta7330_00771 or bth:BT_4003 or bth:BT_2440

50. Dgmp Phosphotransferase (rxn32939_c), EC 2.7.4.12, 2.7.4.8
   ATP + H+ + dGMP <=> ADP + dGDP  (cytosol)
   Genes: btho:Btheta7330_01036

51. 2'-Deoxyguanosine 5'-diphosphate:oxidized-thioredoxin (rxn30429_c), EC 1.17.4.1
   GDP + trdrd <=> dGDP + H2O + trdox  (cytosol)
   Genes: fro:AALO17_21840 or pbq:C3V37_05905 or bcac:CGC64_00015

52. Dgdp Phosphotransferase (rxn33383_c), EC 2.7.4.6
   ATP + dGDP <=> ADP + dGTP  (cytosol)
   Genes: bth:BT_3925

53. Dadp Phosphotransferase (rxn31847_c), EC 2.7.4.6
   ATP + dADP <=> ADP + dATP  (cytosol)
   Genes: bth:BT_3925

54. Adenylokinase (rxn27685_c), EC 2.7.4.3
   ATP + AMP + H+ <=> 2 ADP  (cytosol)
   Genes: bth:BT_4387

55. 1-(5'-Phosphoribosyl)-5-Amino-4-Imidazolecarboxamide:Pyrophosphate Phosphoribosyltransferase (rxn03039_c), EC 2.4.2.7
   5-Amino-4-imidazolecarboxyamide + PRPP => AICAR + PPi + H+  (cytosol)
   Genes: btho:Btheta7330_05035

56. Adenylylsulfate Kinase (rxn27688_c), EC 2.7.1.25
   ATP + APS <=> 3-phosphoadenylylsulfate + ADP + H+  (cytosol)
   Genes: gxl:H845_1736 or aol:S58_11700 or fer:FNB15_04195 or btho:Btheta7330_02965 or rpb:RPB_1042 or aar:Acear_2132

57. Adp-Ribose Pyrophosphatase (rxn28560_c), EC 3.6.1.-, 3.6.1.13, 3.6.1.21
   ADPribose + H2O => ribose-5-phosphate + AMP + 2 H+  (cytosol)
   Genes: bcac:CGC64_17095

58. 2',3'-Cyclic GMP 3'-nucleotidohydrolase (rxn19339_c), EC 3.1.4.16
   2',3'-Cyclic GMP + H2O <=> Gp + H+  (cytosol)
   Genes: ova:OBV_40530 or bth:BT_1236

59. 3'-nucleotidase (GMP) (rxn17765_c), EC 3.1.3.6
   H2O + Gp => Guanosine + Phosphate  (cytosol)
   Genes: ova:OBV_40530 or bth:BT_1236

60. 2',3'-Cyclic AMP 3'-nucleotidohydrolase (rxn19338_c), EC 3.1.4.16
   2',3'-Cyclic AMP + H2O <=> 3'-AMP + H+  (cytosol)
   Genes: ova:OBV_40530 or bth:BT_1236

61. 3'-Adenosine monophosphate phosphohydrolase (rxn17763_c), EC 3.1.3.6
   H2O + 3'-AMP => Adenosine + Phosphate  (cytosol)
   Genes: ova:OBV_40530 or bth:BT_1236

62. ATP Pyrophosphatase (rxn33891_c), EC 3.6.1.8
   H2O + ATP => PPi + AMP + 2 H+  (cytosol)
   Genes: nah:F5544_28270

63. 3.6.4.9-RXN (rxn38233_c), EC 3.6.1.15, 3.6.1.3, 3.6.1.5
   H2O + ATP => ADP + Phosphate + H+  (cytosol)
   Genes: osp:Odosp_3369 or mana:MAMMFC1_02834 or anx:ACH33_10165 or bth:BT_1091 or cia:BEN51_12455 or saf:SULAZ_1426 or ego:BBD34_01500

64. 5-carboxyamino-1-(5-phospho-D-ribosyl)imidazole carboxymutase (rxn05115_c), EC 5.4.99.18
   5'-Phosphoribosyl-4-carboxy-5-aminoimidazole => 5-phosphoribosyl-5-carboxyaminoimidazole + H+  (cytosol)
   Genes: bth:BT_2518

65. APS:ATP adenylyltransferase (rxn35431_c), EC 2.7.7.53
   ATP + APS => AppppA + Sulfate + H+  (cytosol)
   Genes: paeq:R50912_01205 or mets:DK389_12320

66. ADP:ATP adenylyltransferase (rxn35428_c), EC 2.7.7.53
   ATP + ADP => Phosphate + H+ + AppppA  (cytosol)
   Genes: paeq:R50912_01205 or mets:DK389_12320

67. Allantoinase (rxn19141_c), EC 3.5.2.5
   (S)-(+)-allantoin + H2O => Allantoate + H+  (cytosol)
   Genes: pcr:Pcryo_1919

68. 5'-Nucleotidase (rxn31973_c), EC 3.1.3.5
   H2O + AMP => Phosphate + Adenosine  (cytosol)
   Genes: dun:FDZ78_08885 or btho:Btheta7330_00771 or bth:BT_4003 or bth:BT_2440

69. 2'-Deoxyadenosine 5'-monophosphate phosphohydrolase (rxn33474_c), EC 3.1.3.5
   H2O + dAMP => Phosphate + Deoxyadenosine  (cytosol)
   Genes: dun:FDZ78_08885 or btho:Btheta7330_00771 or bth:BT_4003 or bth:BT_2440

70. Gtp Diphosphokinase (rxn33193_c), EC 2.7.6.5
   ATP + GTP <=> Guanosine 5'-triphosphate,3'-diphosphate + AMP + 2 H+  (cytosol)
   Genes: bth:BT_0700 or bth:BT_3998

71. Guanosine-5'-Triphosphate,3'-Diphosphate Pyrophosphatase (rxn33412_c), EC 3.6.1.11, 3.6.1.40
   H2O + Guanosine 5'-triphosphate,3'-diphosphate => Phosphate + H+ + Guanosine 3',5'-bis(diphosphate)  (cytosol)
   Genes: tav:G4V39_10830 or btho:Btheta7330_02036

72. Guanosine-3',5'-bis(diphosphate) 3'-pyrophosphohydrolase (rxn33062_c), EC 3.1.7.2
   Guanosine 3',5'-bis(diphosphate) + H2O => PPi + GDP  (cytosol)
   Genes: bth:BT_0700 or bth:BT_3998

73. ATP:IDP phosphotransferase (rxn33573_c), EC 2.7.4.6
   ATP + IDP <=> ADP + ITP  (cytosol)
   Genes: bth:BT_3925

74. Inosine 5'-triphosphate pyrophosphohydrolase (rxn32148_c), EC 3.6.1.-, 3.6.1.19, 3.6.1.8
   ITP + H2O => IMP + PPi + 2 H+  (cytosol)
   Genes: bth:BT_4350 or btho:Btheta7330_05153

75. ATP:ADP phosphatransferase (rxn14393_c)
   =>
   Genes: bth:BT_3925 Closed in the default model.

76. Gdp Phosphotransferase (rxn33024_c), EC 2.7.4.6
   ATP + GDP <=> ADP + GTP  (cytosol)
   Genes: bth:BT_3925

77. Atp:Didp Phosphotransferase (rxn02517_c), EC 2.7.4.6
   dIDP + ATP <=> dITP + ADP  (cytosol)
   Genes: bth:BT_3925

78. 2'-Deoxyinosine-5'-triphosphate pyrophosphohydrolase (rxn02518_c), EC 3.6.1.-, 3.6.1.19
   dITP + H2O => dIMP + PPi + 2 H+  (cytosol)
   Genes: bth:BT_4350 or btho:Btheta7330_05153

79. Glutamine Ribosylpyrophosphate 5-Phosphate Amidotransferase (rxn28100_c), EC 2.4.2.14
   H2O + L-Glutamine + PRPP => PPi + L-Glutamate + H+ + 5-Phosphoribosylamine  (cytosol)
   Genes: bth:BT_0555 or bth:BT_4582

80. Phosphoribosylglycinamide Synthetase (rxn27916_c), EC 6.3.4.13
   5-Phosphoribosylamine + ATP + Glycine => ADP + Phosphate + H+ + GAR  (cytosol)
   Genes: bth:BT_3253

81. Phosphoribosylaminoimidazole-Succinocarboxamide Synthetase (rxn37546_c), EC 6.3.2.6
   ATP + L-Aspartate + 5'-Phosphoribosyl-4-carboxy-5-aminoimidazole => ADP + Phosphate + 2 H+ + SAICAR  (cytosol)
   Genes: bth:BT_4217

Genes: bth:BT_0704, bth:BT_3360, bth:BT_0888, mbf:BHV42_08000, tah:SU86_008830, lgu:LG3211_1955, fsy:FsymDg_3445, ccz:CCALI_00261, aalg:AREALGSMS7_03942, dfe:Dfer_0992, eio:H9L01_08020, grw:FTO74_03175, rga:RGR602_CH00817, sulr:B649_05835, ter:Tery_3412, add:HUW48_03235, lfs:HFV01_24045, dti:Desti_4098, marb:CJ263_19585, arp:NIES39_E02730, btho:Btheta7330_04731, scu:SCE1572_30115, rhz:RHPLAN_69280, rhl:LPU83_pLPU83d0820, lep:Lepto7376_4199, bof:FQV39_14950, mic:Mic7113_1153, mgel:G5B37_01535, len:LEP3755_10520, aba:Acid345_2395, aqd:D1816_19155, mtt:Ftrac_1305, bth:BT_4350, btho:Btheta7330_05153, fsu:Fisuc_0147, gxl:H845_1736, swp:swp_1589, aol:S58_11700, fer:FNB15_04195, rpb:RPB_1042, aar:Acear_2132, boa:Bovatus_00262, bth:BT_0415, bth:BT_3253, bth:BT_4387, btho:Btheta7330_05035, paeu:BN889_05176, bth:BT_4386, bth:BT_0427, btho:Btheta7330_02965, bcac:CGC64_17095, bth:BT_3812, bth:BT_0518, fro:AALO17_21840, pbq:C3V37_05905, bcac:CGC64_00015, ova:OBV_40530, bth:BT_1236, bth:BT_2841, btho:Btheta7330_03057, nah:F5544_28270, bth:BT_3871, osp:Odosp_3369, mana:MAMMFC1_02834, anx:ACH33_10165, bth:BT_1091, cia:BEN51_12455, saf:SULAZ_1426, ego:BBD34_01500, bth:BT_2518, bth:BT_4265, bth:BT_2419, paeq:R50912_01205, mets:DK389_12320, pcr:Pcryo_1919, bth:BT_1881, bth:BT_3460, dun:FDZ78_08885, btho:Btheta7330_00771, bth:BT_4003, bth:BT_2440, bth:BT_0700, bth:BT_3998, btho:Btheta7330_01036, bth:BT_3925, mfc:BRM9_1693, bth:BT_3845, mjh:JH146_0021, bth:BT_4211, bth:BT_0555, bth:BT_4582, tav:G4V39_10830, btho:Btheta7330_02036, bth:BT_1843, pdi:BDI_1655, bth:BT_4217, bth:BT_1733